AGORA2 Enterococcus faecalis Pan7, a genome-scale metabolic model of Enterococcus faecalis Pan7: subsystems with one or two reactions

Benzoate degradation
- 2-Hydroxymuconate <-> 4-Oxalocrotonate in the cytosol. 4-oxalocrotonate tautomerase (EC 5.3.2.6), encoded by UMQ_RS15835.

Aminobenzoate degradation
- 4-nitrophenyl phosphate(2-) + H2O -> H+ + phosphate + 4-Hydroxynitrobenzene, p-Nitrophenol in the cytosol. 4-Nitrophenyl phosphate phosphohydrolase (EC 3.1.3.1, 3.1.3.2, 3.1.3.41), encoded by UMQ_RS16595.

Ascorbate and aldarate metabolism
- L-ascorbate-6-phosphate + H2O -> 3-keto-L-gulonate-6-phosphate + H+ in the cytosol. L-ascorbate 6-phosphate lactonase (EC 3.1.1.-), encoded by UMQ_RS09150.

Biotin metabolism
- Holocarboxylase (biotin covalent bound to Lys residue of apoC) + ATP + Bicarbonate -> ADP + Carboxybiotin-carboxyl-carrier protein + H+ + phosphate in the cytosol. biotin-carboxyl-carrier-protein:carbon-dioxide ligase (ADP-forming), encoded by UMQ_RS17790 and unknown gene and UMQ_RS15935 and UMQ_RS15945.

Nucleotide sugar metabolism
- dTTP + D-Glucose 1-phosphate + H+ -> dTDP-glucose(2-) + Diphosphate in the cytosol. Glucose-1-Phosphate Thymidylyltransferase (EC 2.7.7.24), encoded by UMQ_RS13370.
- dTDP-glucose(2-) -> dTDP-4-dehydro-6-deoxy-alpha-D-glucose(2-) + H2O in the cytosol. DTDPglucose 4, 6-Dehydratase (EC 4.2.1.46), encoded by UMQ_RS13360.

tRNA Charging
- L-Glutamyl-tRNA(Glu) + H+ + NADPH -> L-Glutamate 1-semialdehyde + NADP+ + tRNA (Glu) in the cytosol. glutamyl-tRNA reductase (EC 1.2.1.70), no gene assigned.
- ATP + L-glutamate + tRNA (Glu) -> AMP + L-Glutamyl-tRNA(Glu) + Diphosphate in the cytosol. Glutamyl-tRNA synthetase (EC 6.1.1.17), encoded by UMQ_RS04035.

Tetrahydrobiopterin metabolism
- GTP + H2O -> 7,8-dihydroneopterin 3-triphosphate(4-) + Formate + H+ in the cytosol. GTP Cyclohydrolase I (EC 3.5.4.16), encoded by 1158666.3.2860_1.peg.

Miscellaneous
- CO2 + H2O <-> H+ + Bicarbonate in the cytosol. Carboxylic Acid Dissociation (EC 4.2.1.1), no gene assigned.

Selenoamino acid metabolism
- H2O + selenomethionine <-> 2-Oxobutanoate + Methaneselenol + Ammonium in the cytosol. Cystathionine Gamma-Lyase (EC 4.4.1.1), encoded by 1158666.3.370.peg.
- ATP + H2O + Selenide -> AMP + phosphate + Selenophosphate in the cytosol. Selenophosphate Synthase (EC 2.7.9.3), encoded by UMQ_RS14735.

Biosynthesis of siderophore group nonribosomal peptides
- H2O + Isochorismate -> 2,3-Dihydro-2,3-dihydroxybenzoate + Pyruvate in the cytosol. isochorismatase (EC 3.3.2.1), encoded by UMQ_RS06100 or UMQ_RS17135.

Unassigned
- H+ + Oxaloacetate -> CO2 + Pyruvate in the cytosol. Oxaloacetate Decarboxylase (EC 1.1.1.38, 1.1.1.40, 4.1.1.-, 4.1.1.3), encoded by UMQ_RS03750 or UMQ_RS03790 or UMQ_RS03785 or UMQ_RS03745.
- ATP + D-glycerate -> 3-Phospho-D-glycerate + ADP + H+ in the cytosol. ATP:(R)-Glycerate 3-Phosphotransferase Ec:2.7.1.31, encoded by UMQ_RS15095.

Oxidative phosphorylation
- H2O + Diphosphate -> H+ + 2 phosphate in the cytosol. Inorganic Diphosphatase (EC 3.6.1.1), encoded by UMQ_RS11245.

Lipoate metabolism
- ATP + Lipoate <-> lipoyl-AMP(1-) + Diphosphate in the cytosol. RE1944 (EC 2.3.1.65), encoded by UMQ_RS06745 or UMQ_RS15545.

Lipopolysaccharide biosynthesis
- dTDP-4-dehydro-6-deoxy-L-mannose(2-) + H+ + NADPH <-> dTDP-L-rhamnose + NADP+ in the cytosol. dTDP-4-dehydrorhamnose reductase, reversible (EC 1.1.1.133), encoded by UMQ_RS13355.

Others
- H2O + Peptide-L-methionine + Oxidized thioredoxin <-> Peptide-L-methionine (R)-S-oxide + Reduced thioredoxin in the cytosol. Peptide-methionine thioredoxin-disulfide S-oxidoreductase, encoded by UMQ_RS17470.

Sulfur metabolism
- H+ + NADPH + Oxidized thioredoxin <-> NADP+ + Reduced thioredoxin in the cytosol. Thioredoxin reductase (EC 1.8.1.9), encoded by UMQ_RS10220 or UMQ_RS16080.